556261.0 (lanl/friendlyNets): Lipopolysaccharide biosynthesis
Organism: Clostridium sp. D5
4 reactions and 5 genes.
The model file names no subsystems; reactions are grouped by the subsystem or pathway that their identifiers have in BiGG, VMH, KEGG or MetaCyc, so a group may be only a fragment of its pathway.

1. D-glycero-beta-D-manno-heptose-7-phosphate aldose-ketose-isomerase (rxn03917_c0), EC 5.3.1.28
   Sedoheptulose7-phosphate <=> D-Glycero-D-manno-heptose7-phosphate  (cytosol)
   Genes: EGB93982.1 or EGB91535.1

2. (R)-3-Hydroxytetradecanoly-[acyl-carrier-protein]:UDP-N-acetyl-glucosamine 3-O-(3-hydroxytetradecanoyl)transferase (rxn06729_c0), EC 2.3.1.129
   UDP-N-acetylglucosamine + H+ + HMA => UDP-3-O-(beta-hydroxymyristoyl)-N-acetylglucosamine + ACP  (cytosol)
   Genes: EGB91061.1 or EGB94185.1

3. D-glycero-alpha-D-manno-heptose 7-phosphate aldose-ketose-isomerase (rxn16611_c0), EC 5.3.1.28
   Sedoheptulose7-phosphate <=> (5R)-5-[(1R)-1-hydroxy-2-(phosphonatooxy)ethyl]-alpha-D-lyxopyranose  (cytosol)
   Genes: EGB93982.1 or EGB91535.1

4. ATP:D-glycero-alpha-D-manno-heptose 7-phosphate 1-phosphotransferase (rxn16612_c0), EC 2.7.1.168
   ATP + (5R)-5-[(1R)-1-hydroxy-2-(phosphonatooxy)ethyl]-alpha-D-lyxopyranose => (5R)-5-[(1R)-1-hydroxy-2-(phosphonatooxy)ethyl]-1-O-phosphonato-alpha-D-lyxopyranose + ADP + H+  (cytosol)
   Genes: EGB93980.1

Genes: EGB93982.1, EGB91535.1, EGB91061.1, EGB94185.1, EGB93980.1